Arginine and proline metabolism in Bradyrhizobium diazoefficiens USDA 110
Subsystem of Bradyrhizobium japonicum USDA 110 (ModelSEED/ProjectNotebooks), a genome-scale metabolic model of Bradyrhizobium diazoefficiens USDA 110. It holds 25 reactions and 26 genes.
The model file names no subsystems; reactions are grouped by the subsystem or pathway that their identifiers have in BiGG, VMH, KEGG or MetaCyc, so a group may be only a fragment of its pathway.

1. L-Proline:NADP+ 5-oxidoreductase, EC 1.5.1.2
   NADP + L-Proline ⇌ H+ + NADPH + 1-Pyrroline-5-carboxylate  (cytosol)
   Genes: peg_7454

2. L-Proline:NAD+ 5-oxidoreductase, EC 1.5.1.2
   NAD + L-Proline ⇌ H+ + 1-Pyrroline-5-carboxylate + NADH  (cytosol)
   Genes: peg_7454

3. Proline dehydrogenase, EC 1.5.99.8
   L-Proline + FAD ⇌ FADH2 + 1-Pyrroline-5-carboxylate  (cytosol)
   Genes: peg_7261

4. N2-Acetyl-L-ornithine:2-oxoglutarate aminotransferase, EC 2.6.1.11
   N-Acetylornithine + 2-Oxoglutarate ⇌ 2-Acetamido-5-oxopentanoate + L-Glutamate  (cytosol)
   Genes: peg_1098 or peg_2855 or peg_4582

5. N2-Acetyl-L-ornithine:L-glutamate N-acetyltransferase, EC 2.3.1.35
   N-Acetylornithine + L-Glutamate ⇌ Ornithine + N-Acetyl-L-glutamate  (cytosol)
   Genes: peg_206

6. L-Arginine amidinohydrolase, EC 3.5.3.1
   H2O + L-Arginine ⇌ Ornithine + Urea  (cytosol)
   Genes: peg_6122

7. Carbamoyl-phosphate:L-ornithine carbamoyltransferase, EC 2.1.3.3
   Ornithine + Carbamoylphosphate → 2 H+ + Citrulline + Phosphate  (cytosol)
   Genes: peg_1099

8. L-Ornithine carboxy-lyase, EC 4.1.1.17
   H+ + Ornithine → CO2 + Putrescine  (cytosol)
   Genes: peg_3177 or peg_7759

9. L-Ornithine:2-oxo-acid aminotransferase, EC 2.6.1.13
   Ornithine + 2-Oxoglutarate ⇌ L-Glutamate5-semialdehyde + L-Glutamate  (cytosol)
   Genes: peg_2855

10. ATP:L-glutamate 5-phosphotransferase, EC 2.7.2.11
   H+ + L-Glutamate + ATP ⇌ ADP + L-Glutamyl 5-phosphate  (cytosol)
   Genes: peg_428

11. L-Glutamate-5-semialdehyde:NADP+ 5-oxidoreductase (phosphorylationg), EC 1.2.1.41
   NADPH + L-Glutamyl 5-phosphate → L-Glutamate5-semialdehyde + NADP + Phosphate  (cytosol)
   Genes: peg_429

12. L-glutamate 5-semialdehyde dehydratase (spontaneous)
   L-Glutamate5-semialdehyde → H+ + 1-Pyrroline-5-carboxylate + H2O  (cytosol)
   Genes: none (spontaneous)

13. L-Glutamate 5-semialdehyde:NAD+ oxidoreductase, EC 1.2.1.88, 1.5.1.12
   NAD + L-Glutamate5-semialdehyde + H2O ⇌ 2 H+ + L-Glutamate + NADH  (cytosol)
   Genes: peg_7261

14. Acetyl-CoA:L-glutamate N-acetyltransferase, EC 2.3.1.1
   L-Glutamate + Acetyl-CoA → H+ + CoA + N-Acetyl-L-glutamate  (cytosol)
   Genes: peg_206

15. ATP:N-acetyl-L-glutamate 5-phosphotransferase, EC 2.7.2.8
   H+ + ATP + N-Acetyl-L-glutamate ⇌ ADP + n-acetylglutamyl-phosphate  (cytosol)
   Genes: peg_8101

16. N-Acetyl-L-glutamate-5-semialdehyde:NADP+ 5-oxidoreductase, EC 1.2.1.38
   NADPH + n-acetylglutamyl-phosphate → 2-Acetamido-5-oxopentanoate + NADP + Phosphate  (cytosol)
   Genes: peg_4358

17. N2-Acetyl-L-ornithine amidohydrolase, EC 3.5.1.14, 3.5.1.16
   N-Acetylornithine + H2O ⇌ Ornithine + Acetate  (cytosol)
   Genes: peg_4156 or peg_5449

18. Urea:carbon-dioxide ligase (ADP-forming), EC 6.3.4.6
   Urea + H2CO3 + ATP → H+ + ADP + Phosphate + Allophanate  (cytosol)
   Genes: peg_1044

19. Urea-1-carboxylate amidohydrolase, EC 3.5.1.54
   3 H+ + H2O + Allophanate → 2 CO2 + 2 NH3  (cytosol)
   Genes: peg_4566 or peg_3637

20. 4-aminobutanal:NAD+ 1-oxidoreductase, EC 1.2.1.-, 1.2.1.19, 1.2.1.3
   NAD + 4-Aminobutanal + H2O ⇌ 2 H+ + NADH + GABA  (cytosol)
   Genes: peg_3776 or peg_6322 or peg_4784 or peg_7884 or peg_7607

21. 4-Aminobutyraldehyde:NAD+ oxidoreductase, EC 1.2.1.3
   NADP + 4-Aminobutanal + H2O ⇌ 2 H+ + NADPH + GABA  (cytosol)
   Genes: peg_3776 or peg_6322 or peg_4784 or peg_7884 or peg_7607

22. L-Arginine iminohydrolase, EC 3.5.3.6
   H2O + L-Arginine → NH3 + Citrulline  (cytosol)
   Genes: peg_7310

23. trans-4-Hydroxy-L-proline:NAD+ oxidoreductase, EC 1.5.-.-
   trans-4-Hydroxy-L-proline + FAD ⇌ FADH2 + 3-Hydroxy-L-1-pyrroline-5-carboxylate  (cytosol)
   Genes: peg_7261

24. L-Arginine carboxy-lyase, EC 4.1.1.19
   H+ + L-Arginine → CO2 + Agmatine  (cytosol)
   Genes: peg_7759

25. 4-Guanidinobutanamide amidohydrolase, EC 3.5.1.4
   4-Guanidinobutanamide + H2O → 4-Guanidinobutanoate + NH3  (cytosol)
   Genes: peg_973

Genes: peg_7454, peg_206, peg_1098, peg_2855, peg_4582, peg_1044, peg_3776, peg_6322, peg_4784, peg_7884, peg_7607, peg_7310, peg_6122, peg_428, peg_7261, peg_1099, peg_429, peg_8101, peg_7759, peg_4358, peg_3177, peg_4156, peg_5449, peg_4566, peg_3637, peg_973